Drug metabolism - other enzymes in an organism or community that the file does not name
Subsystem of 536231.5.PATRIC.KEGGprot.bhi (csbl/cdifficile_diet_interactions), a genome-scale metabolic model of an organism or community that the file does not name. It holds 8 reactions and 11 genes.
The model file names no subsystems; reactions are grouped by the subsystem or pathway that their identifiers have in BiGG, VMH, KEGG or MetaCyc, so a group may be only a fragment of its pathway.
Gene identifiers with a prefix, such as rix:RO1_39280, appear to be sequence matches in KEGG and can belong to other species.

reaction | equation | compartment | EC | gene rule | PMID
rxn11760_c: ATP:5-fluorouridine 5'-phosphotransferase | 5-Fluorouridine + ATP ⇌ 5-Fluorouridine monophosphate + ADP + H+ | cytosol | 2.7.1.48 | rix:RO1_39280 or dfs:HGD76_05400 or rix:RO1_12620 or rim:ROI_28250 | -
rxn15727_c: SN38 glucuronide glucuronosohydrolase | SN-38G + H2O ⇌ SN-38 + beta-D-Glucuronic acid | cytosol | 3.2.1.31 | rim:ROI_10030 | -
rxn11766_c: 6-Methylthiopurine 5'-Monophosphate Ribonucleotide:Diphosphate Phospho-D-Ribosyltransferase | 6-Methylmercaptopurine + PRPP ⇌ 6-Methylthioinosine-5'-monophosphate + PPi + H+ | cytosol | 2.4.2.8 | rho:RHOM_02380 | -
rxn11765_c: 6-Thioinosine 5'-Monophosphate:Diphosphate Phospho-D-Ribosyltransferase | Mercaptopurine + PRPP ⇌ 6-Thioinosine 5'-monophosphate + PPi + H+ | cytosol | 2.4.2.8 | rho:RHOM_02380 | -
rxn11768_c: 6-thioinosine 5'-monophosphate:NAD+ oxidoreductase | 6-Thioinosine 5'-monophosphate + H2O + NAD ⇌ 6-Thioxanthine 5'-monophosphate + NADH + H+ | cytosol | 1.1.1.205 | mfe:Mefer_1507 or rim:ROI_12930 | -
rxn11772_c: 6-Thioxanthine 5'-Monophosphate:L-Glutamine Amido-Ligase (Amp-Forming) | 6-Thioxanthine 5'-monophosphate + H2O + ATP + L-Glutamine ⇌ 6-Thioguanosine monophosphate + PPi + AMP + L-Glutamate + 3 H+ | cytosol | 6.3.5.2 | rix:RO1_16840 or chv:CHELV3228_0390 | -
rxn11773_c: 6-Thioguanosine Monophosphate:Diphosphate Phospho-D-Ribosyltransferase | Thioguanine + PRPP ⇌ PPi + H+ + 6-Thioguanosine monophosphate | cytosol | 2.4.2.8 | rho:RHOM_02380 | -
rxn11749_c: 5'-deoxy-5-fluorocytidine aminohydrolase | 5'-Deoxy-5-fluorocytidine + H2O + H+ ⇌ Doxifluridine + NH3 | cytosol | 3.5.4.5 | rix:RO1_15310 | -